2-Oxocarboxylic acid metabolism - Corynebacterium freiburgense
KEGG pathway cfg01210
Organism: Corynebacterium freiburgense (Prokaryotes > Bacteria > Actinomycetota > Corynebacterium)
Genes are placed on KEGG's reference pathway by orthology. The organism may not use every step.
Class: Pathway map

[Valine/isoleucine biosynthesis, pyruvate => valine / 2-oxobutanoate => isoleucine (module M00019, complete in this genome)]
(1) Pyruvate => (S)-2-Acetolactate. (S)-2-Acetolactate + CO2 <=> 2 Pyruvate (R00226, EC 2.2.1.6). Catalysed by acetolactate synthase I/II/III large subunit: ilvB (CFREI_05715); acetolactate synthase I/III small subunit: ilvH (CFREI_05720).
(2) (S)-2-Acetolactate <=> 3-Hydroxy-3-methyl-2-oxobutanoic acid (R05071, EC 1.1.1.86). Catalysed by ketol-acid reductoisomerase: ilvC (CFREI_05725).
(3) 3-Hydroxy-3-methyl-2-oxobutanoic acid => (R)-2,3-Dihydroxy-3-methylbutanoate. (R)-2,3-Dihydroxy-3-methylbutanoate + NADP+ <=> 3-Hydroxy-3-methyl-2-oxobutanoic acid + NADPH + H+ (R04440, EC 1.1.1.86). Catalysed by ketol-acid reductoisomerase: ilvC.
- Alternative to steps 2-3: (S)-2-Acetolactate => (R)-2,3-Dihydroxy-3-methylbutanoate. (R)-2,3-Dihydroxy-3-methylbutanoate + NADP+ <=> (S)-2-Acetolactate + NADPH + H+ (R04439, EC 1.1.1.86). Catalysed by ketol-acid reductoisomerase: ilvC.
(4) (R)-2,3-Dihydroxy-3-methylbutanoate => 3-Methyl-2-oxobutanoic acid. (R)-2,3-Dihydroxy-3-methylbutanoate <=> 3-Methyl-2-oxobutanoic acid + H2O (R04441, EC 4.2.1.9). Catalysed by dihydroxy-acid dehydratase: ilvD (CFREI_05700).
(5) 3-Methyl-2-oxobutanoic acid <=> L-Valine. L-Valine + 2-Oxoglutarate <=> 3-Methyl-2-oxobutanoic acid + L-Glutamate (R01214, EC 2.6.1.42). Catalysed by branched-chain amino acid aminotransferase: ilvE (CFREI_09610).
(6) New starting compound: 2-Oxobutanoate => (S)-2-Aceto-2-hydroxybutanoate. Pyruvate + 2-Oxobutanoate <=> (S)-2-Aceto-2-hydroxybutanoate + CO2 (R08648, EC 2.2.1.6). Catalysed by acetolactate synthase I/II/III large subunit: ilvB; acetolactate synthase I/III small subunit: ilvH.
(7) (S)-2-Aceto-2-hydroxybutanoate <=> (R)-3-Hydroxy-3-methyl-2-oxopentanoate (R05069, EC 1.1.1.86). Catalysed by ketol-acid reductoisomerase: ilvC.
(8) (R)-3-Hydroxy-3-methyl-2-oxopentanoate => (R)-2,3-Dihydroxy-3-methylpentanoate. (R)-2,3-Dihydroxy-3-methylpentanoate + NADP+ <=> (R)-3-Hydroxy-3-methyl-2-oxopentanoate + NADPH + H+ (R05068, EC 1.1.1.86). Catalysed by ketol-acid reductoisomerase: ilvC.
(9) (R)-2,3-Dihydroxy-3-methylpentanoate => (S)-3-Methyl-2-oxopentanoic acid. (R)-2,3-Dihydroxy-3-methylpentanoate <=> (S)-3-Methyl-2-oxopentanoic acid + H2O (R05070, EC 4.2.1.9). Catalysed by dihydroxy-acid dehydratase: ilvD.
(10) (S)-3-Methyl-2-oxopentanoic acid <=> L-Isoleucine. L-Isoleucine + 2-Oxoglutarate <=> (S)-3-Methyl-2-oxopentanoic acid + L-Glutamate (R02199, EC 2.6.1.42). Catalysed by branched-chain amino acid aminotransferase: ilvE.

[Citrate cycle, first carbon oxidation, oxaloacetate => 2-oxoglutarate (module M00010, complete in this genome)]
(1) Oxaloacetate + Acetyl-CoA => Citrate. Citrate + CoA <=> Acetyl-CoA + H2O + Oxaloacetate (R00351, EC 2.3.3.1). Catalysed by citrate synthase: gltA2 (CFREI_03635).
(2) Citrate => Isocitrate. Citrate <=> cis-Aconitate + H2O (R01325, EC 4.2.1.3). Catalysed by aconitate hydratase A / 2-methylisocitrate dehydratase: acn (CFREI_06995). Then: Isocitrate <=> cis-Aconitate + H2O (R01900, EC 4.2.1.3). Catalysed by aconitate hydratase A / 2-methylisocitrate dehydratase: acn. Alternatively: Citrate <=> Isocitrate (R01324, EC 4.2.1.3). Catalysed by aconitate hydratase A / 2-methylisocitrate dehydratase: acn.
(3) Isocitrate => 2-Oxoglutarate. Isocitrate + NADP+ <=> Oxalosuccinate + NADPH + H+ (R01899, EC 1.1.1.42). Catalysed by isocitrate dehydrogenase: icd (CFREI_02530). Then: Oxalosuccinate <=> 2-Oxoglutarate + CO2 (R00268, EC 1.1.1.42). Catalysed by isocitrate dehydrogenase: icd. Alternatively: Isocitrate + NADP+ <=> 2-Oxoglutarate + CO2 + NADPH + H+ (R00267, EC 1.1.1.42). Catalysed by isocitrate dehydrogenase: icd.

[Ornithine biosynthesis, glutamate => ornithine (module M00028, complete in this genome)]
(1) L-Glutamate => N-Acetyl-L-glutamate. Acetyl-CoA + L-Glutamate <=> CoA + N-Acetyl-L-glutamate (R00259, EC 2.3.1.1). Catalysed by glutamate N-acetyltransferase / amino-acid N-acetyltransferase: argJ (CFREI_06195); N-acetylglutamate synthase: mshD3 (CFREI_12350).
(2) N-Acetyl-L-glutamate => N-Acetyl-L-glutamate 5-phosphate. ATP + N-Acetyl-L-glutamate <=> ADP + N-Acetyl-L-glutamate 5-phosphate (R02649, EC 2.7.2.8). Catalysed by acetylglutamate kinase: argB (CFREI_06200).
(3) N-Acetyl-L-glutamate 5-phosphate => N-Acetyl-L-glutamate 5-semialdehyde. N-Acetyl-L-glutamate 5-semialdehyde + Orthophosphate + NADP+ <=> N-Acetyl-L-glutamate 5-phosphate + NADPH + H+ (R03443, EC 1.2.1.38). Catalysed by N-acetyl-gamma-glutamyl-phosphate reductase: argC (CFREI_06190).
(4) N-Acetyl-L-glutamate 5-semialdehyde => N-Acetylornithine. N-Acetylornithine + 2-Oxoglutarate <=> N-Acetyl-L-glutamate 5-semialdehyde + L-Glutamate (R02283, EC 2.6.1.11). Catalysed by acetylornithine/N-succinyldiaminopimelate aminotransferase: argD (CFREI_06205).
(5) N-Acetylornithine => L-Ornithine. N-Acetylornithine + L-Glutamate <=> L-Ornithine + N-Acetyl-L-glutamate (R02282, EC 2.3.1.35). Catalysed by glutamate N-acetyltransferase / amino-acid N-acetyltransferase: argJ.

[Leucine biosynthesis, 2-oxoisovalerate => 2-oxoisocaproate (module M00432, complete in this genome)]
(1) 3-Methyl-2-oxobutanoic acid + Acetyl-CoA => alpha-Isopropylmalate. alpha-Isopropylmalate + CoA <=> Acetyl-CoA + 3-Methyl-2-oxobutanoic acid + H2O (R01213, EC 2.3.3.13). Catalysed by 2-isopropylmalate synthase: leuA (CFREI_00645).
(2) alpha-Isopropylmalate => (2R,3S)-3-Isopropylmalate. alpha-Isopropylmalate <=> 2-Isopropylmaleate + H2O (R03968, EC 4.2.1.33). Catalysed by 3-isopropylmalate/(R)-2-methylmalate dehydratase large subunit: leuC (CFREI_05890); 3-isopropylmalate/(R)-2-methylmalate dehydratase small subunit: leuD (CFREI_05895). Then: (2R,3S)-3-Isopropylmalate <=> 2-Isopropylmaleate + H2O (R04001, EC 4.2.1.33). Catalysed by 3-isopropylmalate/(R)-2-methylmalate dehydratase large subunit: leuC; 3-isopropylmalate/(R)-2-methylmalate dehydratase small subunit: leuD.
(3) (2R,3S)-3-Isopropylmalate => 4-Methyl-2-oxopentanoate. (2R,3S)-3-Isopropylmalate + NAD+ <=> (2S)-2-Isopropyl-3-oxosuccinate + NADH + H+ (R04426, EC 1.1.1.85). Catalysed by 3-isopropylmalate dehydrogenase: leuB (CFREI_05760). Then: 4-Methyl-2-oxopentanoate + CO2 <=> (2S)-2-Isopropyl-3-oxosuccinate (R01652). Non-enzymatic.

[Isoleucine biosynthesis, pyruvate => 2-oxobutanoate (module M00535, partly present)]
(1) Pyruvate => (R)-2-Methylmalate. Reaction R07399. No gene is listed for this step.
(2) (R)-2-Methylmalate => 2-Methylmaleate. (R)-2-Methylmalate <=> 2-Methylmaleate + H2O (R03896, EC 4.2.1.35). Catalysed by 3-isopropylmalate/(R)-2-methylmalate dehydratase large subunit: leuC; 3-isopropylmalate/(R)-2-methylmalate dehydratase small subunit: leuD.
(3) 2-Methylmaleate => D-erythro-3-Methylmalate. 2-Methylmaleate + H2O <=> D-erythro-3-Methylmalate (R03898, EC 4.2.1.35). Catalysed by 3-isopropylmalate/(R)-2-methylmalate dehydratase large subunit: leuC; 3-isopropylmalate/(R)-2-methylmalate dehydratase small subunit: leuD.
(4) D-erythro-3-Methylmalate => 2-Oxobutanoate. 2-Oxobutanoate + CO2 + NADH + H+ <=> D-erythro-3-Methylmalate + NAD+ (R00994, EC 1.1.1.85). Catalysed by 3-isopropylmalate dehydrogenase: leuB.

[Further reactions]
- L-Aspartate => 4-Phospho-L-aspartate. ATP + L-Aspartate <=> ADP + 4-Phospho-L-aspartate (R00480, EC 2.7.2.4). Catalysed by aspartate kinase: lysC (CFREI_00655).
- 4-Phospho-L-aspartate => L-Aspartate 4-semialdehyde. L-Aspartate 4-semialdehyde + Orthophosphate + NADP+ <=> 4-Phospho-L-aspartate + NADPH + H+ (R02291, EC 1.2.1.11). Catalysed by aspartate-semialdehyde dehydrogenase: asd (CFREI_00670).
- 2-Oxoglutarate <=> L-Glutamate. L-Alanine + 2-Oxoglutarate <=> Pyruvate + L-Glutamate (R00258, EC 2.6.1.2). Catalysed by alanine-synthesizing transaminase: alaA (CFREI_12770).
- 2-Oxoglutarate => Succinyl-CoA. 2-Oxoglutarate + CoA + NAD+ <=> Succinyl-CoA + CO2 + NADH + H+ (R08549, EC 1.2.1.105). Catalysed by dihydrolipoyl dehydrogenase: lpd (CFREI_01015); multifunctional 2-oxoglutarate metabolism enzyme: odhA (CFREI_05035).
- 2-Oxoadipate => Glutaryl-CoA. 2-Oxoadipate + CoA + NAD+ <=> Glutaryl-CoA + CO2 + NADH + H+ (R01933, EC 1.2.1.-). Catalysed by dihydrolipoyl dehydrogenase: lpd.
- Pyruvate => Acetyl-CoA. Pyruvate + CoA + NAD+ <=> Acetyl-CoA + CO2 + NADH + H+ (R00209, EC 1.2.1.104). Catalysed by pyruvate dehydrogenase E1 component: aceE (CFREI_09990); dihydrolipoyl dehydrogenase: lpd; pyruvate dehydrogenase E2 component (dihydrolipoyllysine-residue acetyltransferase): aceF (CFREI_09625).
- (S)-2-Acetolactate => (R)-Acetoin. (S)-2-Acetolactate <=> (R)-Acetoin + CO2 (R02948, EC 4.1.1.5). Catalysed by acetolactate decarboxylase: alsD (CFREI_04910).
- 3-Methyl-2-oxobutanoic acid => 2-Methylpropanoyl-CoA. 3-Methyl-2-oxobutanoic acid + CoA + NAD+ <=> 2-Methylpropanoyl-CoA + CO2 + NADH + H+ (R01210, EC 1.2.1.25). Catalysed by dihydrolipoyl dehydrogenase: lpd.
- 2-Oxobutanoate <=> (S)-2-Aminobutanoate. (S)-2-Aminobutanoate + 2-Oxoglutarate <=> 2-Oxobutanoate + L-Glutamate (R10991, EC 2.6.1.42). Catalysed by branched-chain amino acid aminotransferase: ilvE.
- (S)-3-Methyl-2-oxopentanoic acid => (S)-2-Methylbutanoyl-CoA. (S)-3-Methyl-2-oxopentanoic acid + CoA + NAD+ <=> (S)-2-Methylbutanoyl-CoA + CO2 + NADH + H+ (R03171, EC 1.2.1.25). Catalysed by dihydrolipoyl dehydrogenase: lpd.
- alpha-Isopropylmalate => (2R,3S)-3-Isopropylmalate. (2R,3S)-3-Isopropylmalate <=> alpha-Isopropylmalate (R10170, EC 4.2.1.33). Catalysed by 3-isopropylmalate/(R)-2-methylmalate dehydratase large subunit: leuC; 3-isopropylmalate/(R)-2-methylmalate dehydratase small subunit: leuD.
- (2R,3S)-3-Isopropylmalate => 4-Methyl-2-oxopentanoate. (2R,3S)-3-Isopropylmalate + NAD+ <=> 4-Methyl-2-oxopentanoate + CO2 + NADH + H+ (R10052, EC 1.1.1.85). Catalysed by 3-isopropylmalate dehydrogenase: leuB.
- 4-Methyl-2-oxopentanoate <=> L-Leucine. L-Leucine + 2-Oxoglutarate <=> 4-Methyl-2-oxopentanoate + L-Glutamate (R01090, EC 2.6.1.42). Catalysed by branched-chain amino acid aminotransferase: ilvE.
- 4-Methyl-2-oxopentanoate => 3-Methylbutanoyl-CoA. 4-Methyl-2-oxopentanoate + CoA + NAD+ <=> 3-Methylbutanoyl-CoA + CO2 + NADH + H+ (R01651, EC 1.2.1.25). Catalysed by dihydrolipoyl dehydrogenase: lpd.
- 2-(2'-Methylthio)ethylmalic acid <=> 3-(2'-Methylthio)ethylmalic acid (R08620, EC 4.2.1.170). Catalysed by 3-isopropylmalate/(R)-2-methylmalate dehydratase large subunit: leuC.
- Links 2-Oxo-5-methylthiopentanoic acid and Homomethionine. 2-Oxo-5-methylthiopentanoic acid + L-Amino acid <=> Homomethionine + 2-Oxo acid (R08622, EC 2.6.1.-). Catalysed by branched-chain amino acid aminotransferase: ilvE.
- 2-(3'-Methylthio)propylmalic acid <=> 3-(3'-Methylthio)propylmalic acid (R08624, EC 4.2.1.170). Catalysed by 3-isopropylmalate/(R)-2-methylmalate dehydratase large subunit: leuC.
- Links 2-Oxo-6-methylthiohexanoic acid and Dihomomethionine. 2-Oxo-6-methylthiohexanoic acid + L-Amino acid <=> Dihomomethionine + 2-Oxo acid (R08626, EC 2.6.1.-). Catalysed by branched-chain amino acid aminotransferase: ilvE.
- 2-(4'-Methylthio)butylmalic acid <=> 3-(4'-Methylthio)butylmalic acid (R08628, EC 4.2.1.170). Catalysed by 3-isopropylmalate/(R)-2-methylmalate dehydratase large subunit: leuC.
- 2-(5'-Methylthio)pentylmalic acid <=> 3-(5'-Methylthio)pentylmalic acid (R08634, EC 4.2.1.170). Catalysed by 3-isopropylmalate/(R)-2-methylmalate dehydratase large subunit: leuC.
- 2-(6'-Methylthio)hexylmalic acid <=> 3-(6'-Methylthio)hexylmalic acid (R08641, EC 4.2.1.170). Catalysed by 3-isopropylmalate/(R)-2-methylmalate dehydratase large subunit: leuC.
- 2-(7'-Methylthio)heptylmalic acid <=> 3-(7'-Methylthio)heptylmalic acid (R08645, EC 4.2.1.170). Catalysed by 3-isopropylmalate/(R)-2-methylmalate dehydratase large subunit: leuC.

[Modules complete in this genome]
- Valine/isoleucine biosynthesis, pyruvate => valine / 2-oxobutanoate => isoleucine (M00019)
- Ornithine biosynthesis, glutamate => ornithine (M00028)
- Citrate cycle, first carbon oxidation, oxaloacetate => 2-oxoglutarate (M00010)
- Citrate cycle, second carbon oxidation, 2-oxoglutarate => oxaloacetate (M00011)
- Leucine biosynthesis, 2-oxoisovalerate => 2-oxoisocaproate (M00432)
- Pyruvate oxidation, pyruvate => acetyl-CoA (M00307)
